2702.524 (emmamglass/bacterialvaginosis_interactions): One carbon pool by folate
Organism: Gardnerella vaginalis
14 reactions and 9 genes.
The model file names no subsystems; reactions are grouped by the subsystem or pathway that their identifiers have in BiGG, VMH, KEGG or MetaCyc, so a group may be only a fragment of its pathway.
The model names genes by KEGG entries, such as lpil:LIP_0154. These are probably homologs, not this organism's own genes.

1. 5-Formyltetrahydrofolate Cyclo-Ligase (rxn32228_c), EC 6.3.3.2
   5-Formyltetrahydrofolate + ATP → ADP + Phosphate + 5-10-Methenyltetrahydrofolate  (cytosol)
   Genes: lpil:LIP_0154

2. Methenyltetrahydrofolate Cyclohydrolase (rxn35246_c), EC 3.5.4.9
   10-Formyltetrahydrofolate + H+ ⇌ 5-10-Methenyltetrahydrofolate + H2O  (cytosol)
   Genes: gvg:HMPREF0421_20985

3. Methylenetetrahydrofolate Dehydrogenase (Nadp+) (rxn32777_c), EC 1.5.1.5
   NADPH + 5-10-Methenyltetrahydrofolate ⇌ 5-10-Methylenetetrahydrofolate + NADP  (cytosol)
   Genes: gvg:HMPREF0421_20985

4. 5-Methyltetrahydrofolate:Nad+ Oxidoreductase (rxn35346_c), EC 1.5.1.20
   NADH + H+ + 5-10-Methylenetetrahydrofolate ⇌ 5-Methyltetrahydrofolate + NAD  (cytosol)
   Genes: gvh:HMPREF9231_0818

5. 5,10-methylenetetrahydrofolate reductase (FADH)-(NADP) (rxn31870_c), EC 1.5.1.20
   NADPH + H+ + 5-10-Methylenetetrahydrofolate ⇌ NADP + 5-Methyltetrahydrofolate  (cytosol)
   Genes: gvh:HMPREF9231_0818

6. N2-Formyl-N1-(5-phospho-D-ribosyl)glycinamide formyltransferase (rxn35343_c), EC 2.1.2.2
   N-Formyl-GAR + 2 H+ + Tetrahydrofolate ⇌ H2O + 5-10-Methenyltetrahydrofolate + GAR  (cytosol)
   Genes: gvh:HMPREF9231_0696

7. Formate--Tetrahydrofolate Ligase (rxn31923_c), EC 6.3.4.3
   ATP + Formate + Tetrahydrofolate ⇌ ADP + Phosphate + 10-Formyltetrahydrofolate  (cytosol)
   Genes: gvg:HMPREF0421_20275

8. 10-Formyltetrahydrofolate:L-methionyl-tRNA N-formyltransferase (rxn30128_c), EC 2.1.2.9
   L-Methionyl-tRNA + 10-Formyltetrahydrofolate ⇌ N-Formylmethionyl-tRNA + H+ + Tetrahydrofolate  (cytosol)
   Genes: thep:DYI95_004580 or tmr:Tmar_0918 or gvh:HMPREF9231_0777

9. 5,6,7,8-Tetrahydrofolate:Nadp+ Oxidoreductase (rxn12649_c), EC 1.5.1.3
   Folate + 2 NADPH + 2 H+ ⇌ 2 NADP + Tetrahydrofolate  (cytosol)
   Genes: gvg:HMPREF0421_20548

10. 5,6,7,8-tetrahydrofolate:NADP+ oxidoreductase (rxn30104_c), EC 1.5.1.3
   NADP + Tetrahydrofolate ⇌ NADPH + H+ + Dihydrofolate  (cytosol)
   Genes: gvg:HMPREF0421_20548

11. Dihydrofolate:NAD+ oxidoreductase (rxn01601_c), EC 1.5.1.3
   NAD + Dihydrofolate ⇌ NADH + H+ + Folate  (cytosol)
   Genes: gvg:HMPREF0421_20548

12. 5,6,7,8-Tetrahydrofolate:NAD+ oxidoreductase (rxn14120_c), EC 1.5.1.3
   2 NAD + Tetrahydrofolate ⇌ 2 NADH + 2 H+ + Folate  (cytosol)
   Genes: gvg:HMPREF0421_20548

13. Dihydrofolate:NADP+ oxidoreductase (rxn01602_c), EC 1.5.1.3
   NADP + Dihydrofolate ⇌ NADPH + H+ + Folate  (cytosol)
   Genes: gvg:HMPREF0421_20548

14. 5,6,7,8-Tetrahydrofolate:NAD+ oxidoreductase (rxn32434_c), EC 1.5.1.3
   NADH + H+ + Dihydrofolate ⇌ NAD + Tetrahydrofolate  (cytosol)
   Genes: gvg:HMPREF0421_20548